Alanine, aspartate and glutamate metabolism in Saccharomyces cerevisiae S288C
Subsystem of The Consensus Genome-Scale Metabolic Model of Yeast (hongzhonglu/digital_cell_course), a genome-scale metabolic model of Saccharomyces cerevisiae S288C. It holds 11 reactions and 13 genes.

1. 1-pyrroline-5-carboxylate dehydrogenase (r_0012), EC 1.2.1.88
   1-pyrroline-5-carboxylate + 2 H2O + NAD → H+ + L-glutamate + NADH  (mitochondrion)
   Genes: PUT2 [YHR037W]
   Evidence: PMID 387737
   Note: rxnDirection curated (PR #227)

2. 4-aminobutyrate transaminase (r_0068), EC 2.6.1.19
   2-oxoglutarate + gamma-aminobutyrate → L-glutamate + succinic semialdehyde  (cytoplasm)
   Genes: UGA1 [YGR019W]
   Evidence: PMID 10590462

3. aspartate transaminase (r_0216), EC 2.6.1.1
   2-oxoglutarate + L-aspartate ⇌ L-glutamate + oxaloacetate  (cytoplasm)
   Genes: AAT2 [YLR027C]
   Evidence: PMID 1859361

4. glutamine synthetase (r_0476), EC 6.3.1.2
   ammonium + ATP + L-glutamate → ADP + H+ + L-glutamine + phosphate  (cytoplasm)
   Genes: GLN1 [YPR035W]
   Evidence: PMID 9611819

5. asparagine synthase (glutamine-hydrolysing) (r_0211), EC 6.3.5.4
   ATP + H2O + L-aspartate + L-glutamine → AMP + diphosphate + H+ + L-asparagine + L-glutamate  (cytoplasm)
   Genes: ASN2 [YGR124W] or ASN1 [YPR145W]
   Evidence: PMID 9881155

6. L-asparaginase (r_0679), EC 3.5.1.1
   H2O + L-asparagine → ammonium + L-aspartate  (cytoplasm)
   Genes: ASP1 [YDR321W]
   Evidence: PMID 8026756

7. glutamine-fructose-6-phosphate transaminase (r_0477), EC 2.6.1.16
   D-fructose 6-phosphate + L-glutamine → alpha-D-glucosamine 6-phosphate + L-glutamate  (cytoplasm)
   Genes: YMR084W or GFA1 [YKL104C]
   Evidence: PMID 2656689
   Note: alternative MetaNetX ID MNXR124393 (PR #220)

8. threo-3-hydroxy-L-aspartate ammonia-lyase (r_4206), EC 4.3.1.16
   Threo-3-hydroxy-L-aspartate ⇌ ammonium + oxaloacetate  (cytoplasm)
   Genes: SRY1 [YKL218C]
   Note: added after new annotation (PR #142)

9. succinate-semialdehyde dehydrogenase (NADP) (r_1023), EC 1.2.1.16
   H2O + NADP(+) + succinic semialdehyde → 2 H+ + NADPH + succinate  (cytoplasm)
   Genes: UGA2 [YBR006W]
   Evidence: PMID 11031268

10. aspartate transaminase (r_0218), EC 2.6.1.1
   2-oxoglutarate + L-aspartate ⇌ L-glutamate + oxaloacetate  (peroxisome)
   Genes: AAT2 [YLR027C]
   Evidence: PMID 9288922

11. glutamate dehydrogenase (NADP) (r_0471), EC 1.4.1.4
   2-oxoglutarate + ammonium + H+ + NADPH → H2O + L-glutamate + NADP(+)  (cytoplasm)
   Genes: GDH3 [YAL062W] or GDH1 [YOR375C]

Genes: PUT2, UGA1, ASN2, ASN1, AAT2, GDH3, GDH1, GLN1, YMR084W, GFA1, ASP1, UGA2, SRY1